KBase model GCF_000439455.1: Ubiquinone and other terpenoid-quinone biosynthesis
Organism: Spiroplasma diminutum CUAS-1
13 reactions.
The model file names no subsystems; reactions are grouped by the subsystem or pathway that their identifiers have in BiGG, VMH, KEGG or MetaCyc, so a group may be only a fragment of its pathway.

1. S-adenosyl-L-methionine:3-(all-trans-octaprenyl)benzene-1,2-diol 2-O-methyltransferase, EC 2.1.1.222
   S-Adenosyl-L-methionine + 2-Octaprenyl-6-hydroxyphenol → S-Adenosyl-homocysteine + H+ + 2-Octaprenyl-6-methoxyphenol  (cytosol)

2. all-trans-octaprenyl-diphosphate:4-hydroxybenzoate 3-octaprenyltransferase, EC 2.5.1.-, 2.5.1.39
   4-Hydroxybenzoate + Farnesylfarnesylgeraniol → PPi + H+ + 3-Octaprenyl-4-hydroxybenzoate  (cytosol)

3. 3-octaprenyl-4-hydroxybenzoate carboxy-lyase, EC 4.1.1.-
   H+ + 3-Octaprenyl-4-hydroxybenzoate → CO2 + 2-Octaprenylphenol  (cytosol)

4. chorismate pyruvate-lyase (4-hydroxybenzoate-forming), EC 4.1.3.40
   Pyruvate + 4-Hydroxybenzoate → Chorismate  (cytosol)

5. Chorismate hydroxymutase, EC 5.4.4.2, 5.4.99.6
   Chorismate → Isochorismate  (cytosol)

6. rxn03397_c0, EC 2.1.1.201
   S-Adenosyl-L-methionine + 2-Octaprenyl-6-methoxy-1,4-benzoquinone → S-Adenosyl-homocysteine + H+ + 2-Octaprenyl-3-methyl-6-methoxy-1,4-benzoquinone  (cytosol)

7. 2-Octaprenyl-3-methyl-6-methoxy-1,4-benzoquinone ,NADPH2:oxygen oxidoreductase, EC 1.14.13.-
   NADPH + O2 + H+ + 2-Octaprenyl-3-methyl-6-methoxy-1,4-benzoquinone → H2O + NADP + 2-Octaprenyl-3-methyl-5-hydroxy-6-methoxy-1,4-benzoquinone  (cytosol)

8. 3-demethylubiquinone-9 3-o-methyltransferase, EC 2.1.1.64
   S-Adenosyl-L-methionine + 2-Octaprenyl-3-methyl-5-hydroxy-6-methoxy-1,4-benzoquinone → S-Adenosyl-homocysteine + H+ + Ubiquinone-8  (cytosol)

9. (1R,6R)-6-hydroxy-2-succinylcyclohexa-2,4-diene-1-carboxylate hydrolyase (2-succinylbenzoate-forming), EC 4.2.1.113
   SHCHC → H2O + Succinylbenzoate  (cytosol)

10. O-Succinylbenzoate:CoA ligase (AMP-forming), EC 6.2.1.26
   ATP + CoA + Succinylbenzoate → PPi + AMP + H+ + Succinylbenzoyl-CoA  (cytosol)

11. O-Succinylbenzoyl-CoA 1,4-dihydroxy-2-naphthoate-lyase, EC 4.1.3.36
   Succinylbenzoyl-CoA → CoA + 1-4-Dihydroxy-2-naphthoate  (cytosol)

12. 4-Coumarate:CoA ligase (AMP-forming), EC 6.2.1.12
   PPi + AMP + H+ + 4-Coumaroyl-CoA → ATP + CoA + 4-Coumarate  (cytosol)

13. trans-cinnamate,NADPH:oxygen oxidoreductase (4-hydroxylating), EC 1.14.13.11
   H2O + NADP + 4-Coumarate → NADPH + O2 + H+ + (E)-Cinnamate  (cytosol)